# Cardiolipin Biosynthesis CL(i-13:0/14:0/17:0/24:0) (PW233091)

Organism: Homo sapiens
Category: Metabolic

## Reactions among these elements
1. Dihydroxyacetone phosphate + NADH => Glycerol 3-phosphate + NAD; catalysed by Glycerol-3-phosphate dehydrogenase [NAD(+)], cytoplasmic (GPD1)
2. Isotridecanoyl-CoA + Glycerol 3-phosphate => Coenzyme A + LysoPA(i-13:0/0:0); catalysed by Glycerol-3-phosphate acyltransferase (GPAM)

## Proteins
Glycerol-3-phosphate dehydrogenase [NAD(+)], cytoplasmic (GPD1, P21695); 1-Acyl-sn-glycerol-3-phosphate acyltransferase epsilon (AGPAT5, Q9NUQ2); Phosphatidate cytidylyltransferase 2 (CDS2, O95674); CDP-diacylglycerol--glycerol-3-phosphate 3-phosphatidyltransferase, mitochondrial (PGS1, Q32NB8); Phosphatidylglycerophosphatase and protein-tyrosine phosphatase 1 (PTPMT1, Q8WUK0); Cardiolipin synthase (CRLS1, Q9UJA2); Glycerol-3-phosphate acyltransferase

## Genes in the diagram
GPAM

## Metabolites
Coenzyme A; Cytidine monophosphate; Cytidine triphosphate; Dihydroxyacetone phosphate; Glycerol 3-phosphate; Hydrogen Ion; Isotridecanoyl-CoA; LysoPA(i-13:0/0:0); NAD; NADH; PG(16:0/16:0); Phosphate; Pyrophosphate; Tetradecanoyl-CoA ; Water

## Description
Cardiolipin (CL) is an important component of the inner mitochondrial membrane where it constitutes about 20% of the total lipid composition. It is essential for the optimal function of numerous enzymes that are involved in mitochondrial energy metabolism (Wikipedia). Cardiolipin biosynthesis occurs mainly in the mitochondria, but there also exists an alternative synthesis route for CDP-diacylglycerol that takes place in the endoplasmic reticulum. This second route may supplement this pathway. All membrane-localized enzymes are coloured dark green in the image. First, dihydroxyacetone phosphate (or glycerone phosphate) from glycolysis is used by the cytosolic enzyme glycerol-3-phosphate dehydrogenase [NAD(+)] to synthesize sn-glycerol 3-phosphate. Second, the mitochondrial outer membrane enzyme glycerol-3-phosphate acyltransferase esterifies an acyl-group to the sn-1 position of sn-glycerol 3-phosphate to form 1-acyl-sn-glycerol 3-phosphate (lysophosphatidic acid or LPA). Third, the enzyme 1-acyl-sn-glycerol-3-phosphate acyltransferase converts LPA into phosphatidic acid (PA or 1,2-diacyl-sn-glycerol 3-phosphate) by esterifying an acyl-group to the sn-2 position of the glycerol backbone. PA is then transferred to the inner mitochondrial membrane to continue cardiolipin synthesis. Fourth, magnesium-dependent phosphatidate cytidylyltransferase catalyzes the conversion of PA into CDP-diacylglycerol. Fifth, CDP-diacylglycerol--glycerol-3-phosphate 3-phosphatidyltransferase synthesizes phosphatidylglycerophosphate (PGP). Sixth, phosphatidylglycerophosphatase and protein-tyrosine phosphatase dephosphorylates PGP to form phosphatidylglycerol (PG). Last, cardiolipin synthase catalyzes the synthesis of cardiolipin by transferring a phosphatidyl group from a second CDP-diacylglycerol to PG. It requires a divalent metal cation cofactor.

## References
PMID 16678169, PMID 21173190, PMID 22409430, PMID 18238778, PMID 16460752